Path2Models BMID000000142120: Starch and sucrose metabolism
Organism: Mycoplasma pneumoniae M129-B7
3 reactions and 3 genes.
The model assigns no subsystems; reactions are grouped by the KEGG pathway of their KEGG reaction, so a group may be only a fragment of its pathway. Arrows are two-way because the pipeline did not curate directions.

reaction | equation | compartment | EC | gene rule | PMID
MNXR37123_i: UTP:alpha-D-glucose-1-phosphate uridylyltransferase | H(+) + diphosphate(3-) + UDP-D-glucose(2-) <=> H(+) + UTP (3-) + alpha-D-glucose 1-phosphate(2-) | intracellular | 2.7.7.9 | MetaCyc_GJ6Z_713_MONOMER | -
MNXR34277_i: alpha-D-Glucose 1-phosphate 1,6-phosphomutase | alpha-D-glucose 6-phosphate(2-) <=> alpha-D-glucose 1-phosphate(2-) | intracellular | 5.4.2.10, 5.4.2.2, 5.4.2.5, 5.4.2.6, 5.4.2.8 | MetaCyc_GJ6Z_68_MONOMER | -
MNXR35757_i: alpha-D-Glucose 6-phosphate ketol-isomerase | beta-D-fructofuranose 6-phosphate(2-) <=> alpha-D-glucose 6-phosphate(2-) | intracellular | 5.3.1.9 | MetaCyc_GJ6Z_257_MONOMER | -